A KEGG organism pathway
Organism: Endozoicomonas sp. GU-1 (Prokaryotes > Bacteria > other Gammaproteobacteria > Endozoicomonas)
Derived from the reference map by orthology, which does not show that the pathway is active here.
Only part of this genome's gene assignments is listed here.

Reaction sequence 1
Step 1: L-Serine => O-Acetyl-L-serine. L-Serine + Acetyl-CoA <=> O-Acetyl-L-serine + CoA (R00586, EC 2.3.1.30). Catalysed by serine O-acetyltransferase: cysE (O2T12_10775).
Step 2: O-Acetyl-L-serine + Hydrogen sulfide => L-Cysteine. O-Acetyl-L-serine + Hydrogen sulfide <=> L-Cysteine + Acetate (R00897, EC 2.5.1.47). Catalysed by cysteine synthase: O2T12_03930, cysK (O2T12_18030).

Reaction sequence 2
Step 1: Sulfate <=> Adenylyl sulfate. ATP + Sulfate <=> Diphosphate + Adenylyl sulfate (R00529, EC 2.7.7.4). Catalysed by bifunctional enzyme CysN/CysC: cysN (O2T12_21525); sulfate adenylyltransferase subunit 2: cysD (O2T12_21530).
Step 2: Adenylyl sulfate => 3'-Phosphoadenylyl sulfate. ATP + Adenylyl sulfate <=> ADP + 3'-Phosphoadenylyl sulfate (R00509, EC 2.7.1.25). Catalysed by bifunctional enzyme CysN/CysC: cysN.
Step 3: 3'-Phosphoadenylyl sulfate => Sulfite. Thioredoxin + 3'-Phosphoadenylyl sulfate <=> Thioredoxin disulfide + Sulfite + Adenosine 3',5'-bisphosphate (R02021, EC 1.8.4.8). Catalysed by phosphoadenosine phosphosulfate reductase: O2T12_16170.
Step 4: Sulfite <=> Hydrogen sulfide. Hydrogen sulfide + 3 NADP+ + 3 H2O <=> Sulfite + 3 NADPH + 3 H+ (R00858, EC 1.8.1.2). Catalysed by sulfite reductase (NADPH) hemoprotein beta-component: O2T12_13640.

Further reactions
- 3-(Methylthio)propanoyl-CoA => 3-(Methylthio)acryloyl-CoA. 3-(Methylthio)propanoyl-CoA + Acceptor <=> 3-(Methylthio)acryloyl-CoA + Reduced acceptor (R11130, EC 1.3.99.41). Catalysed by 3-(methylsulfanyl)propanoyl-CoA dehydrogenase: O2T12_04630, O2T12_04645.
- Propenoyl-CoA <=> 3-Hydroxypropanoate (R13455). Catalysed by CoA hydratase: O2T12_21325.
- 3'-Phosphoadenylyl sulfate => Adenylyl sulfate. 3'-Phosphoadenylyl sulfate + H2O <=> Adenylyl sulfate + Orthophosphate (R00508, EC 3.1.3.7). Catalysed by 3'(2'), 5'-bisphosphate nucleotidase: cysQ (O2T12_02230).
- S,S-Dimethyl-beta-propiothetin => 3-Hydroxypropanoate + Dimethyl sulfide. S,S-Dimethyl-beta-propiothetin + H2O <=> Dimethyl sulfide + 3-Hydroxypropanoate (R13452). Catalysed by DMSP lyase: O2T12_06265.
- Dimethyl sulfoxide => Dimethyl sulfide. Dimethyl sulfide + Menaquinone + H2O <=> Dimethyl sulfoxide + Menaquinol (R09501, EC 1.8.5.3). Catalysed by anaerobic dimethyl sulfoxide reductase subunit A: O2T12_22600, O2T12_22645; anaerobic dimethyl sulfoxide reductase subunit B: dmsB (O2T12_22595), dmsB (O2T12_22640); anaerobic dimethyl sulfoxide reductase subunit C: O2T12_22590, O2T12_22635.
- Thiosulfate => Sulfite. Thiosulfate + Cyanide ion <=> Sulfite + Thiocyanate (R01931, EC 2.8.1.1). Catalysed by thiosulfate/3-mercaptopyruvate sulfurtransferase: O2T12_08895, O2T12_22790.
- L-Homoserine => O-Succinyl-L-homoserine. Succinyl-CoA + L-Homoserine <=> CoA + O-Succinyl-L-homoserine (R01777, EC 2.3.1.46). Catalysed by homoserine O-acetyltransferase/O-succinyltransferase: O2T12_18035, O2T12_23235.

This pathway is Sulfur metabolism - Endozoicomonas sp. GU-1.
KEGG pathway eng00920
Class: Metabolism > Energy metabolism

Sulfur is an essential element for life and the metabolism of organic sulfur compounds plays an important role in the global sulfur cycle. Sulfur occurs in various oxidation states ranging from +6 in sulfate to -2 in sulfide (H2S). Sulfate reduction can occur in both an energy consuming assimilatory pathway and an energy producing dissimilatory pathway. The assimilatory pathway, which is found in a wide range of organisms, produces reduced sulfur compounds for the biosynthesis of S-containing amino acids and does not lead to direct excretion of sulfide. In the dissimilatory pathway, which is restricted to obligatory anaerobic bacterial and archaeal lineages, sulfate (or sulfur) is the terminal electron acceptor of the respiratory chain producing large quantities of inorganic sulfide. Both pathways start from the activation of sulfate by reaction with ATP to form adenylyl sulfate (APS). In the assimilatory pathway APS is converted to 3'-phosphoadenylyl sulfate (PAPS) and then reduced to sulfite, and sulfite is further reduced to sulfide by the assimilatory sulfite reductase. In the dissimilatory pathway APS is directly reduced to sulfite, and sulfite is further reduced to sulfide by the dissimilatory sulfite reductase. The capacity for oxidation of sulfur is quite widespread among bacteria and archaea, comprising phototrophs and chemolithoautotrophs. The SOX (sulfur-oxidation) system is a well-known sulfur oxidation pathway and is found in both photosynthetic and non-photosynthetic sulfur-oxidizing bacteria. Green sulfur bacteria and purple sulfur bacteria carry out anoxygenic photosynthesis with reduced sulfur compounds such as sulfide and elemental sulfur, as well as thiosulfate (in some species with the SOX system), as the electron donor for photoautotrophic growth. In some chemolithoautotrophic sulfur oxidizers (such as Thiobacillus denitrificans), it has been suggested that dissimilatory sulfur reduction enzymes operate in the reverse direction, forming a sulfur oxidation pathway from sulfite to APS and then to sulfate.

Modules complete in this genome
- Cysteine biosynthesis, serine => cysteine (M00021)
- Dimethylsulfoniopropionate (DMSP) degradation, cleavage pathway, DMSP => acetyl-CoA (M00991)
